Reactions with no subsystem in Escherichia coli IAI39
Subsystem of EMBL GEMs Escherichia coli IAI39, a genome-scale metabolic model of Escherichia coli IAI39. It holds 14 reactions and 16 genes.

1. Acetaldehyde:ferredoxin oxidoreductase
   Acetaldehyde + H2O + Ferredoxin (oxidized form 4:2) → Acetate + 3 H+ + Ferredoxin (reduced form 4:2)  (cytosol)
   Genes: YP_002407391.1

2. Flavodoxin reductase (NADPH), EC 1.19.1.1, 1.19.1.
   H+ + NADPH + Flavodoxin (oxidized) - obsolete → NADP+ + Flavodoxin (reduced) - obsolete  (cytosol)
   Genes: (YP_002406668.1 and YP_002409002.1) or (YP_002409002.1 and YP_002409233.1) or (YP_002409236.1 and YP_002409925.1) or (YP_002409925.1 and YP_002410538.1)

3. Glutaredoxin reductase, EC 1.8.4.2
   Glutaredoxin (oxidized) + 2 Reduced glutathione → Glutaredoxin (reduced) + Oxidized glutathione  (cytosol)
   Genes: YP_002406853.1 or YP_002407407.1 or YP_002408062.1 or YP_002410008.1

4. SCYSSL
   2 Reduced glutathione + S-Sulfo-L-cysteine ⇌ L-Cysteine + Oxidized glutathione + H+ + Sulfite  (cytosol)

5. Biomass reaction
   0.000215957 10-Formyltetrahydrofolate + 0.497466 L-Alanine + 0.000215957 S-Adenosyl-L-methionine + 0.286451 L-Arginine + 0.233442 L-Asparagine + 0.233442 L-Aspartate + 52.4155 ATP + 0.00504062 Calcium + 0.00504062 Chloride + 0.000557809 CoA + 9.68419e-05 Co2+ + 0.129292 CTP + 0.000686609 Cu2+ + 0.0886878 L-Cysteine + 0.0253397 DATP + 0.0261638 DCTP + 0.0261638 DGTP + 0.0253397 DTTP + 0.000215957 FAD + 0.00650293 Fe2+ + 0.00756142 Fe3+ + 0.254849 L-Glutamine + 0.254849 L-Glutamate + 0.59329 Glycine + 0.208303 GTP + 47.0666 H2O + 0.0917461 L-Histidine + 0.281354 L-Isoleucine + 0.189029 Potassium + 0.436303 L-Leucine + 0.332324 L-Lysine + 0.148832 L-Methionine + 0.00840103 Magnesium + 0.000215957 5,10-Methylenetetrahydrofolate + 0.000669178 Mn2+ + 9.68419e-05 Menaquinol 8 + 0.00177318 NAD+ + 0.000432883 NADP+ + 0.179414 L-Phenylalanine + 0.214074 L-Proline + 0.000215957 Pyridoxal 5'-phosphate + 0.000215957 Riboflavin + 0.208977 L-Serine + 0.004201 Sulfate + 0.000215957 5,6,7,8-Tetrahydrofolate + 0.000215957 Thiamine diphosphate + 0.245675 L-Threonine + 0.0550478 L-Tryptophan + 0.133541 L-Tyrosine + 0.0968419 Undecaprenyl-diphospho-N-acetylmuramoyl-(N-acetylglucosamine)-L-ala-D-glu-meso-2,6-diaminopimeloyl-D-ala-D-ala + 0.139553 UTP + 0.409798 L-Valine + 0.000330231 Zinc → 52.2462 ADP + 52.2462 H+ + 52.242 Phosphate + 0.749462 Diphosphate  (cytosol)

6. Acetohydroxy acid isomeroreductase, EC 1.1.1.86
   (S)-2-Acetolactate + H+ + NADPH → (R)-2,3-Dihydroxy-3-methylbutanoate + NADP+  (cytosol)
   Genes: YP_002408941.1

7. 3-ketoacyl-CoA thiolase, EC 2.3.1.9
   3-Oxohexanoyl-CoA + CoA → Acetyl-CoA + Butanoyl-CoA  (cytosol)
   Genes: YP_002408449.1 or YP_002409079.1

8. 3-ketoacyl-CoA thiolase, EC 2.3.1.9
   3-Oxooctanoyl-CoA + CoA → Acetyl-CoA + Hexanoyl-CoA (n-C6:0CoA)  (cytosol)
   Genes: YP_002408449.1 or YP_002409079.1

9. 3-ketoacyl-CoA thiolase, EC 2.3.1.9
   3-Oxodecanoyl-CoA + CoA → Acetyl-CoA + Octanoyl-CoA (n-C8:0CoA)  (cytosol)
   Genes: YP_002408449.1 or YP_002409079.1

10. 3-ketoacyl-CoA thiolase, EC 2.3.1.9
   3-Oxododecanoyl-CoA + CoA → Acetyl-CoA + Decanoyl-CoA (n-C10:0CoA)  (cytosol)
   Genes: YP_002408449.1 or YP_002409079.1

11. 3-ketoacyl-CoA thiolase, EC 2.3.1.9
   3-Oxotetradecanoyl-CoA + CoA → Acetyl-CoA + Dodecanoyl-CoA (n-C12:0CoA)  (cytosol)
   Genes: YP_002408449.1 or YP_002409079.1

12. 3-ketoacyl-CoA thiolase, EC 2.3.1.9
   3-Oxohexadecanoyl-CoA + CoA → Acetyl-CoA + Tetradecanoyl-CoA (n-C14:0CoA)  (cytosol)
   Genes: YP_002408449.1 or YP_002409079.1

13. Phosphonate hydrogenase (periplasm)
   H2O + Phosphonate → H2 + Phosphate  (periplasm)
   Genes: YP_002406341.1

14. Xylose isomerase, EC 5.3.1.5
   D-Fructose → D-Glucose  (cytosol)
   Genes: YP_002409960.1

Genes: YP_002407391.1, YP_002406668.1, YP_002409002.1, YP_002409233.1, YP_002409236.1, YP_002409925.1, YP_002410538.1, YP_002406853.1, YP_002407407.1, YP_002408062.1, YP_002410008.1, YP_002408941.1, YP_002408449.1, YP_002409079.1, YP_002406341.1, YP_002409960.1